# Nucleotide metabolism - Pseudomonas vanderleydeniana
KEGG pathway pvw01232
Organism: Pseudomonas vanderleydeniana (Prokaryotes > Bacteria > other Gammaproteobacteria > Pseudomonas)
Derived from the reference map by orthology, which does not show that the pathway is active here.
Class: Pathway map

[Deoxyribonucleotide biosynthesis, ADP/GDP/CDP/UDP => dATP/dGTP/dCTP/dUTP (module M00053, complete in this genome)]
1. ADP => dADP. dADP + Thioredoxin disulfide + H2O <=> Thioredoxin + ADP (R02017, EC 1.17.4.1). Catalysed by ribonucleoside-diphosphate reductase alpha chain: HU752_025875; ribonucleoside-diphosphate reductase beta chain: HU752_018700, HU752_026130.
2. dADP <=> dATP. ATP + dADP <=> ADP + dATP (R01137, EC 2.7.4.6). Catalysed by nucleoside-diphosphate kinase: ndk (HU752_006325).
3. New starting compound: GDP => dGDP. dGDP + Thioredoxin disulfide + H2O <=> GDP + Thioredoxin (R02019, EC 1.17.4.1). Catalysed by ribonucleoside-diphosphate reductase alpha chain: HU752_025875; ribonucleoside-diphosphate reductase beta chain: HU752_018700, HU752_026130.
4. dGDP <=> dGTP. ATP + dGDP <=> ADP + dGTP (R01857, EC 2.7.4.6). Catalysed by nucleoside-diphosphate kinase: ndk.
5. New starting compound: CDP => dCDP. dCDP + Thioredoxin disulfide + H2O <=> Thioredoxin + CDP (R02024, EC 1.17.4.1). Catalysed by ribonucleoside-diphosphate reductase alpha chain: HU752_025875; ribonucleoside-diphosphate reductase beta chain: HU752_018700, HU752_026130.
6. dCDP <=> dCTP. ATP + dCDP <=> ADP + dCTP (R02326, EC 2.7.4.6). Catalysed by nucleoside-diphosphate kinase: ndk.
7. New starting compound: UDP <=> dUDP. dUDP + Thioredoxin disulfide + H2O <=> Thioredoxin + UDP (R02018, EC 1.17.4.1). Catalysed by ribonucleoside-diphosphate reductase alpha chain: HU752_025875; ribonucleoside-diphosphate reductase beta chain: HU752_018700, HU752_026130.
8. dUDP <=> dUTP. ATP + dUDP <=> ADP + dUTP (R02331, EC 2.7.4.6). Catalysed by nucleoside-diphosphate kinase: ndk.

[Guanine ribonucleotide biosynthesis, IMP => GDP,GTP (module M00050, complete in this genome)]
1. IMP => Xanthosine 5'-phosphate. IMP + NAD+ + H2O <=> Xanthosine 5'-phosphate + NADH + H+ (R01130, EC 1.1.1.205). Catalysed by IMP dehydrogenase: guaB (HU752_027285).
2. Xanthosine 5'-phosphate => GMP. ATP + Xanthosine 5'-phosphate + Ammonia <=> AMP + Diphosphate + GMP (R01230, EC 6.3.5.2). Catalysed by GMP synthase (glutamine-hydrolysing): HU752_011650, guaA (HU752_027280). Alternatively: ATP + Xanthosine 5'-phosphate + L-Glutamine + H2O <=> AMP + Diphosphate + GMP + L-Glutamate (R01231, EC 6.3.5.2). Catalysed by GMP synthase (glutamine-hydrolysing): HU752_011650, guaA.
3. GMP <=> GDP. ATP + GMP <=> ADP + GDP (R00332, EC 2.7.4.8). Catalysed by guanylate kinase: gmk (HU752_000200).
4. GDP <=> GTP. ATP + GDP <=> ADP + GTP (R00330, EC 2.7.4.6). Catalysed by nucleoside-diphosphate kinase: ndk.

[Pyrimidine ribonucleotide biosynthesis, UMP => UDP/UTP,CDP/CTP (module M00052, complete in this genome)]
1. UMP <=> UDP. ATP + UMP <=> ADP + UDP (R00158, EC 2.7.4.22). Catalysed by uridylate kinase: pyrH (HU752_006930).
2. UDP <=> UTP. ATP + UDP <=> ADP + UTP (R00156, EC 2.7.4.6). Catalysed by nucleoside-diphosphate kinase: ndk.
3. UTP => CTP. ATP + UTP + Ammonia <=> ADP + Orthophosphate + CTP (R00571, EC 6.3.4.2). Catalysed by CTP synthase: HU752_007010. Alternatively: ATP + UTP + L-Glutamine + H2O <=> ADP + Orthophosphate + CTP + L-Glutamate (R00573, EC 6.3.4.2). Catalysed by CTP synthase: HU752_007010.
4. CTP <=> CDP. ATP + CDP <=> ADP + CTP (R00570, EC 2.7.4.6). Catalysed by nucleoside-diphosphate kinase: ndk.

[Adenine ribonucleotide degradation, AMP => Urate (module M00958, complete in this genome)]
1. AMP => IMP. Reaction R00181. No gene is listed for this step.
2. IMP => Inosine. IMP + H2O <=> Inosine + Orthophosphate (R01126, EC 3.1.3.5, 3.1.3.-). Catalysed by 5'-nucleotidase: HU752_024980; 5'/3'-nucleotidase: surE (HU752_007060); GMP/IMP 5'-nucleotidase: yrfG (HU752_002410).
3. From the substrate of step 1: AMP => Adenosine. AMP + H2O <=> Adenosine + Orthophosphate (R00183, EC 3.1.3.5). Catalysed by 5'-nucleotidase: HU752_024980; 5'/3'-nucleotidase: surE.
4. Adenosine => Inosine. Adenosine + H2O <=> Inosine + Ammonia (R01560, EC 3.5.4.4). Catalysed by purine-nucleoside/S-methyl-5'-thioadenosine phosphorylase / adenosine deaminase: pgeF (HU752_005280), HU752_028325.
5. Inosine <=> Hypoxanthine. Inosine + Orthophosphate <=> Hypoxanthine + alpha-D-Ribose 1-phosphate (R01863, EC 2.4.2.1). Catalysed by purine-nucleoside/S-methyl-5'-thioadenosine phosphorylase / adenosine deaminase: pgeF, HU752_028325; purine/pyrimidine-nucleoside phosphorylase: HU752_023705.
6. Hypoxanthine => Xanthine. Hypoxanthine + NAD+ + H2O <=> Xanthine + NADH + H+ (R01768, EC 1.17.1.4). Catalysed by xanthine dehydrogenase small subunit: xdhA (HU752_009955); xanthine dehydrogenase large subunit: xdhB (HU752_009950).
7. Xanthine => Urate. Xanthine + NAD+ + H2O <=> Urate + NADH + H+ (R02103, EC 1.17.1.4). Catalysed by xanthine dehydrogenase small subunit: xdhA; xanthine dehydrogenase large subunit: xdhB.

[Adenine ribonucleotide biosynthesis, IMP => ADP,ATP (module M00049, complete in this genome)]
1. IMP => N6-(1,2-Dicarboxyethyl)-AMP. GTP + IMP + L-Aspartate <=> GDP + Orthophosphate + N6-(1,2-Dicarboxyethyl)-AMP (R01135, EC 6.3.4.4). Catalysed by adenylosuccinate synthase: HU752_003645.
2. N6-(1,2-Dicarboxyethyl)-AMP => AMP. N6-(1,2-Dicarboxyethyl)-AMP <=> Fumarate + AMP (R01083, EC 4.3.2.2). Catalysed by adenylosuccinate lyase: purB (HU752_022805).
3. AMP <=> ADP. ATP + AMP <=> 2 ADP (R00127, EC 2.7.4.3). Catalysed by adenylate kinase: adk (HU752_006780).
4. ADP <=> ATP. ATP + NDP <=> ADP + Nucleoside triphosphate (R00331, EC 2.7.4.6). Catalysed by nucleoside-diphosphate kinase: ndk.

[Guanine ribonucleotide degradation, GMP => Urate (module M00959, complete in this genome)]
1. GMP => Guanosine. GMP + H2O <=> Guanosine + Orthophosphate (R01227, EC 3.1.3.5, 3.1.3.-). Catalysed by 5'-nucleotidase: HU752_024980; 5'/3'-nucleotidase: surE; GMP/IMP 5'-nucleotidase: yrfG.
2. Guanosine <=> Guanine. Guanosine + Orthophosphate <=> Guanine + alpha-D-Ribose 1-phosphate (R02147, EC 2.4.2.1). Catalysed by purine-nucleoside/S-methyl-5'-thioadenosine phosphorylase / adenosine deaminase: pgeF, HU752_028325; purine/pyrimidine-nucleoside phosphorylase: HU752_023705.
3. Guanine => Xanthine. Guanine + H2O <=> Xanthine + Ammonia (R01676, EC 3.5.4.3). Catalysed by guanine deaminase: guaD (HU752_009940).
4. Xanthine => Urate. Reaction R02103 (xdhA, xdhB), as in step 7 of module M00958.

[Pyrimidine deoxyribonucleotide biosynthesis, UDP => dTTP (module M00938, partly present)]
1. UDP <=> dUDP. Reaction R02018 (HU752_025875, HU752_018700, HU752_026130), as in step 7 of module M00053.
2. dUDP <=> dUTP. Reaction R02331 (ndk), as in step 8 of module M00053.
3. dUTP => dUMP. dUTP + H2O <=> dUMP + Diphosphate (R02100, EC 3.6.1.23). Catalysed by dUTP diphosphatase: dut (HU752_000160).
4. dUMP => dTMP. dUMP + 5,10-Methylenetetrahydrofolate <=> Dihydrofolate + dTMP (R02101, EC 2.1.1.45). Catalysed by thymidylate synthase: HU752_030960.
5. dTMP => dTDP. Reaction R02094. No gene is listed for this step.
6. dTDP <=> dTTP. ATP + dTDP <=> ADP + dTTP (R02093, EC 2.7.4.6). Catalysed by nucleoside-diphosphate kinase: ndk.

[Further reactions]
* AMP => Adenine. AMP + H2O <=> Adenine + D-Ribose 5-phosphate (R00182, EC 3.2.2.4). Catalysed by AMP nucleosidase: amn (HU752_004705); pyrimidine/purine-5'-nucleotide nucleosidase: ppnN (HU752_018635).
* Adenine <=> AMP. AMP + Diphosphate <=> Adenine + 5-Phospho-alpha-D-ribose 1-diphosphate (R00190, EC 2.4.2.7). Catalysed by adenine phosphoribosyltransferase: HU752_023870.
* Adenine => Hypoxanthine. Adenine + H2O <=> Hypoxanthine + Ammonia (R01244, EC 3.5.4.2). Catalysed by adenine deaminase: HU752_004280.
* Hypoxanthine => IMP. IMP + Diphosphate <=> Hypoxanthine + 5-Phospho-alpha-D-ribose 1-diphosphate (R01132, EC 2.4.2.8). Catalysed by hypoxanthine phosphoribosyltransferase: HU752_028060.
* dGTP => Deoxyguanosine. dGTP + H2O <=> Deoxyguanosine + Triphosphate (R01856, EC 3.1.5.1). Catalysed by dGTPase: HU752_023965.
* dGMP => Deoxyguanosine. dGMP + H2O <=> Deoxyguanosine + Orthophosphate (R01968, EC 3.1.3.5). Catalysed by 5'-nucleotidase: HU752_024980; 5'/3'-nucleotidase: surE.
* Guanine => GMP. GMP + Diphosphate <=> Guanine + 5-Phospho-alpha-D-ribose 1-diphosphate (R01229, EC 2.4.2.22, 2.4.2.8). Catalysed by hypoxanthine phosphoribosyltransferase: HU752_028060; xanthine phosphoribosyltransferase: HU752_000010.
* dGMP <=> dGDP. ATP + dGMP <=> ADP + dGDP (R02090, EC 2.7.4.8). Catalysed by guanylate kinase: gmk.
* CMP => Cytosine. CMP + H2O <=> Cytosine + D-Ribose 5-phosphate (R00510, EC 3.2.2.10). Catalysed by pyrimidine/purine-5'-nucleotide nucleosidase: ppnN.
* Cytosine => Uracil. Cytosine + H2O <=> Uracil + Ammonia (R00974, EC 3.5.4.1). Catalysed by cytosine/creatinine deaminase: codA (HU752_012760).
* Uracil => UMP. UMP + Diphosphate <=> Uracil + 5-Phospho-alpha-D-ribose 1-diphosphate (R00966, EC 2.4.2.9). Catalysed by uracil phosphoribosyltransferase: upp (HU752_028065); pyrimidine operon attenuation protein / uracil phosphoribosyltransferase: pyrR (HU752_030680).
* UMP => Uridine. UMP + H2O <=> Uridine + Orthophosphate (R00963, EC 3.1.3.5). Catalysed by 5'-nucleotidase: HU752_024980; 5'/3'-nucleotidase: surE.
* UMP => Uracil. UMP + H2O <=> Uracil + D-Ribose 5-phosphate (R12955, EC 3.2.2.10). Catalysed by pyrimidine/purine-5'-nucleotide nucleosidase: ppnN.
* Uridine <=> Uracil. Uridine + Orthophosphate <=> Uracil + alpha-D-Ribose 1-phosphate (R01876, EC 2.4.2.2). Catalysed by purine/pyrimidine-nucleoside phosphorylase: HU752_023705.
* CMP => Cytidine. CMP + H2O <=> Cytidine + Orthophosphate (R00511, EC 3.1.3.5). Catalysed by 5'-nucleotidase: HU752_024980; 5'/3'-nucleotidase: surE.
* CMP <=> CDP. ATP + CMP <=> ADP + CDP (R00512, EC 2.7.4.25). Catalysed by CMP/dCMP kinase: cmk (HU752_009765).
* Cytidine <=> Cytosine. Cytidine + Orthophosphate <=> Cytosine + alpha-D-Ribose 1-phosphate (R02296, EC 2.4.2.2). Catalysed by purine/pyrimidine-nucleoside phosphorylase: HU752_023705.
* dCTP => dCMP. dCTP + H2O <=> dCMP + Diphosphate (R01668, EC 3.6.1.12). Catalysed by dCTP diphosphatase: HU752_028825.
* dUMP => Deoxyuridine. dUMP + H2O <=> Deoxyuridine + Orthophosphate (R02102, EC 3.1.3.5). Catalysed by 5'-nucleotidase: HU752_024980; 5'/3'-nucleotidase: surE.
* dCMP => Deoxycytidine. dCMP + H2O <=> Deoxycytidine + Orthophosphate (R01664, EC 3.1.3.5). Catalysed by 5'-nucleotidase: HU752_024980; 5'/3'-nucleotidase: surE.
* dCMP <=> dCDP. ATP + dCMP <=> ADP + dCDP (R01665, EC 2.7.4.25). Catalysed by CMP/dCMP kinase: cmk.
* dCTP => dUTP. dCTP + H2O <=> dUTP + Ammonia (R02325, EC 3.5.4.13). Catalysed by dCTP deaminase: dcd (HU752_026795).
* dTMP => Thymidine. dTMP + H2O <=> Thymidine + Orthophosphate (R01569, EC 3.1.3.5). Catalysed by 5'-nucleotidase: HU752_024980; 5'/3'-nucleotidase: surE.
* dTMP => Thymine. dTMP + H2O <=> Thymine + 2-Deoxy-D-ribose 1-phosphate (R12956, EC 3.2.2.10). Catalysed by pyrimidine/purine-5'-nucleotide nucleosidase: ppnN.
* Thymidine <=> Thymine. Thymidine + Orthophosphate <=> Thymine + 2-Deoxy-D-ribose 1-phosphate (R01570, EC 2.4.2.2). Catalysed by purine/pyrimidine-nucleoside phosphorylase: HU752_023705.
* dTTP => dTMP. dTTP + H2O <=> dTMP + Diphosphate (R11323, EC 3.6.1.9, 3.6.1.-). Catalysed by nucleoside triphosphate diphosphatase: mazG (HU752_025745); nucleoside triphosphate pyrophosphatase: HU752_027995.
* Inosine => Hypoxanthine. Inosine + H2O <=> Hypoxanthine + D-Ribose (R01770, EC 3.2.2.1). Catalysed by purine nucleosidase: HU752_024340.
* Adenosine => Adenine. Adenosine + H2O <=> Adenine + D-Ribose (R01245, EC 3.2.2.1). Catalysed by purine nucleosidase: HU752_024340.
* Adenosine <=> Adenine. Adenosine + Orthophosphate <=> Adenine + alpha-D-Ribose 1-phosphate (R01561, EC 2.4.2.1). Catalysed by purine-nucleoside/S-methyl-5'-thioadenosine phosphorylase / adenosine deaminase: pgeF, HU752_028325; purine/pyrimidine-nucleoside phosphorylase: HU752_023705.
* Xanthine => Xanthosine 5'-phosphate. Xanthosine 5'-phosphate + Diphosphate <=> Xanthine + 5-Phospho-alpha-D-ribose 1-diphosphate (R02142, EC 2.4.2.22, 2.4.2.8). Catalysed by hypoxanthine phosphoribosyltransferase: HU752_028060; xanthine phosphoribosyltransferase: HU752_000010.
* Xanthosine 5'-phosphate => Xanthosine. Xanthosine 5'-phosphate + H2O <=> Xanthosine + Orthophosphate (R02719, EC 3.1.3.5). Catalysed by 5'-nucleotidase: HU752_024980; 5'/3'-nucleotidase: surE.
* Xanthosine => Xanthine. Xanthosine + H2O <=> Xanthine + D-Ribose (R02143, EC 3.2.2.1). Catalysed by purine nucleosidase: HU752_024340.
* Xanthosine <=> Xanthine. Xanthosine + Orthophosphate <=> Xanthine + alpha-D-Ribose 1-phosphate (R02297, EC 2.4.2.1). Catalysed by purine/pyrimidine-nucleoside phosphorylase: HU752_023705.
* ATP => AMP. ATP + H2O <=> AMP + Diphosphate (R00087, EC 3.6.1.9). Catalysed by nucleoside triphosphate diphosphatase: mazG.
* GTP => GMP. GTP + H2O <=> GMP + Diphosphate (R00426, EC 3.6.1.9). Catalysed by nucleoside triphosphate diphosphatase: mazG.
* UTP => UMP. UTP + H2O <=> UMP + Diphosphate (R00662, EC 3.6.1.9, 3.6.1.-). Catalysed by nucleoside triphosphate diphosphatase: mazG; nucleoside triphosphate pyrophosphatase: HU752_027995; UTP pyrophosphatase: HU752_030420.
* CTP => CMP. CTP + H2O <=> CMP + Diphosphate (R00515, EC 3.6.1.9, 3.6.1.-). Catalysed by nucleoside triphosphate diphosphatase: mazG; nucleoside triphosphate pyrophosphatase: HU752_027995.
* Guanosine => Guanine. Guanosine + H2O <=> Guanine + D-Ribose (R01677, EC 3.2.2.1). Catalysed by purine nucleosidase: HU752_024340.
* XTP => Xanthosine 5'-phosphate. XTP + H2O <=> Xanthosine 5'-phosphate + Diphosphate (R02720, EC 3.6.1.66). Catalysed by XTP/dITP diphosphohydrolase: rdgB (HU752_030745).
* dIDP <=> dITP. ATP + dIDP <=> ADP + dITP (R03530, EC 2.7.4.6). Catalysed by nucleoside-diphosphate kinase: ndk.
* dITP => 2'-Deoxyinosine 5'-phosphate. dITP + H2O <=> 2'-Deoxyinosine 5'-phosphate + Diphosphate (R03531, EC 3.6.1.66). Catalysed by XTP/dITP diphosphohydrolase: rdgB.
* 2'-Deoxyinosine 5'-phosphate => Deoxyinosine. 2'-Deoxyinosine 5'-phosphate + H2O <=> Deoxyinosine + Orthophosphate (R12958, EC 3.1.3.5). Catalysed by 5'-nucleotidase: HU752_024980; 5'/3'-nucleotidase: surE.
* IDP <=> ITP. ATP + IDP <=> ADP + ITP (R00722, EC 2.7.4.6). Catalysed by nucleoside-diphosphate kinase: ndk.
* dAMP <=> dADP. ATP + dAMP <=> ADP + dADP (R01547, EC 2.7.4.3). Catalysed by adenylate kinase: adk.
* dAMP => Deoxyadenosine. dAMP + H2O <=> Deoxyadenosine + Orthophosphate (R02088, EC 3.1.3.5). Catalysed by 5'-nucleotidase: HU752_024980; 5'/3'-nucleotidase: surE.

[Modules complete in this genome]
* Adenine ribonucleotide biosynthesis, IMP => ADP,ATP (M00049)
* Guanine ribonucleotide biosynthesis, IMP => GDP,GTP (M00050)
* Pyrimidine ribonucleotide biosynthesis, UMP => UDP/UTP,CDP/CTP (M00052)
* Deoxyribonucleotide biosynthesis, ADP/GDP/CDP/UDP => dATP/dGTP/dCTP/dUTP (M00053)
* Guanine ribonucleotide degradation, GMP => Urate (M00959)
* Adenine ribonucleotide degradation, AMP => Urate (M00958)
